Purine metabolism in Lactobacillus sp. HMSC08B12
Subsystem of Lactobacillus sp. HMSC08B12 (Tjmoutinho/Lactobacillus), a genome-scale metabolic model of Lactobacillus sp. HMSC08B12. It holds 48 reactions and 35 genes.
The model file names no subsystems; reactions are grouped by the subsystem or pathway that their identifiers have in BiGG, VMH, KEGG or MetaCyc, so a group may be only a fragment of its pathway.

reaction | equation | compartment | EC | gene rule | PMID
rxn00242_c: guanosine-3',5'-bis(diphosphate) 3'-diphosphohydrolase | H2O + Guanosine 3',5'-bis(diphosphate) → PPi + GDP | cytosol | 3.1.7.2 | 1581136_._3_._peg_._342 | -
rxn00097_c: ATP:AMP phosphotransferase | ATP + AMP + H+ ⇌ 2 ADP | cytosol | 2.7.4.3 | 1581136_._3_._peg_._1595 | -
rxn05234_c: 2'-Deoxyguanosine 5'-triphosphate:oxydized-thioredoxin 2'-oxidoreductase | GTP + trdrd → H2O + dGTP + trdox | cytosol | 1.17.4.2 | 1581136_._3_._peg_._1908 or 1581136_._3_._peg_._1909 | -
rxn00790_c: 5-phosphoribosylamine:diphosphate phospho-alpha-D-ribosyltransferase (glutamate-amidating) | H2O + L-Glutamine + PRPP → PPi + L-Glutamate + H+ + 5-Phosphoribosylamine | cytosol | 2.4.2.14 | 1581136_._3_._peg_._1658 | -
rxn02895_c: 5-Phospho-D-ribosylamine:glycine ligase (ADP-forming) | ATP + Glycine + 5-Phosphoribosylamine → ADP + Phosphate + H+ + GAR | cytosol | 6.3.4.13 | 1581136_._3_._peg_._1662 | -
rxn03004_c: 10-Formyltetrahydrofolate:5'-phosphoribosylglycinamide formyltransferase | 10-Formyltetrahydrofolate + GAR ⇌ H+ + Tetrahydrofolate + N-Formyl-GAR | cytosol | 2.1.2.2 | 1581136_._3_._peg_._1660 or 1581136_._3_._peg_._1660 | -
rxn03137_c: 10-Formyltetrahydrofolate:5'-phosphoribosyl-5-amino-4-imidazolecarboxamide formyltransferase | 10-Formyltetrahydrofolate + AICAR ⇌ Tetrahydrofolate + FAICAR | cytosol | 2.1.2.3 | 1581136_._3_._peg_._1661 and 1581136_._3_._peg_._1661 | -
rxn00832_c: IMP 1,2-hydrolase (decyclizing) | H2O + IMP ⇌ FAICAR | cytosol | 2.1.2.3, 3.5.4.10 | 1581136_._3_._peg_._1661 and 1581136_._3_._peg_._1661 | -
rxn03084_c: 5'-Phosphoribosylformylglycinamide:L-glutamine amido-ligase (ADP-forming) | H2O + ATP + L-Glutamine + N-Formyl-GAR → ADP + Phosphate + L-Glutamate + H+ + 5'-Phosphoribosylformylglycinamidine | cytosol | 6.3.5.3 | 1581136_._3_._peg_._1655 and 1581136_._3_._peg_._1656 and 1581136_._3_._peg_._1657 | -
rxn02937_c: 2-(Formamido)-N1-(5-phosphoribosyl)acetamidine cyclo-ligase (ADP-forming) | ATP + 5'-Phosphoribosylformylglycinamidine ⇌ ADP + Phosphate + H+ + AIR | cytosol | 6.3.3.1 | 1581136_._3_._peg_._1659 or 1581136_._3_._peg_._1659 | -
rxn00132_c: Adenosine 5'-monophosphate phosphohydrolase | H2O + AMP → Phosphate + Adenosine | cytosol | 3.1.3.5 | 1581136_._3_._peg_._1445 | -
rxn00927_c: Adenosine ribohydrolase | H2O + Adenosine ⇌ D-Ribose + Adenine | cytosol | 3.2.2.1, 3.2.2.7, 3.2.2.8 | 1581136_._3_._peg_._1805 | -
rxn01545_c: Xanthosine ribohydrolase | H2O + Xanthosine ⇌ D-Ribose + XAN | cytosol | 3.2.2.1, 3.2.2.8 | 1581136_._3_._peg_._1805 | -
rxn01299_c: Inosine ribohydrolase | H2O + Inosine ⇌ D-Ribose + HYXN | cytosol | 3.2.2.1, 3.2.2.2, 3.2.2.8 | 1581136_._3_._peg_._1805 | -
rxn01226_c: Guanosine ribohydrolase | H2O + Guanosine ⇌ D-Ribose + Guanine | cytosol | 3.2.2.1, 3.2.2.8 | 1581136_._3_._peg_._1805 | -
rxn00915_c: GMP:diphosphate 5-phospho-alpha-D-ribosyltransferase | PRPP + Guanine → PPi + H+ + GMP | cytosol | 2.4.2.22, 2.4.2.7, 2.4.2.8 | 1581136_._3_._peg_._1138 | -
rxn00837_c: inosine-5'-phosphate:NADP+ oxidoreductase (aminating) | NADPH + 2 H+ + GMP → NADP + NH3 + IMP | cytosol | 1.6.6.8, 1.7.1.7 | 1581136_._3_._peg_._1970 | -
rxn00838_c: IMP:L-aspartate ligase (GDP-forming) | GTP + L-Aspartate + IMP → Phosphate + GDP + 2 H+ + Adenylosuccinate | cytosol | 6.3.4.4 | 1581136_._3_._peg_._1969 | -
rxn00800_c: N6-(1,2-dicarboxyethyl)AMP AMP-lyase (fumarate-forming) | Adenylosuccinate ⇌ AMP + Fumarate | cytosol | 4.3.2.2 | 1581136_._3_._peg_._1653 or 1581136_._3_._peg_._1653 | -
rxn03136_c: 1-(5'-Phosphoribosyl)-5-amino-4-(N-succinocarboxamide)-imidazole AMP-lyase | SAICAR ⇌ H+ + Fumarate + AICAR | cytosol | 4.3.2.2 | 1581136_._3_._peg_._1653 or 1581136_._3_._peg_._1653 | -
rxn00831_c: Inosine 5'-monophosphate phosphohydrolase | H2O + IMP → Phosphate + Inosine | cytosol | 3.1.3.5, 3.1.3.99 | 1581136_._3_._peg_._1445 | -
rxn00834_c: IMP:NAD+ oxidoreductase | H2O + NAD + IMP ⇌ NADH + H+ + XMP | cytosol | 1.1.1.205 | 1581136_._3_._peg_._1976 | -
rxn01961_c: Xanthosine 5'-phosphate phosphohydrolase | H2O + XMP → Phosphate + Xanthosine | cytosol | 3.1.3.5 | 1581136_._3_._peg_._1445 | -
rxn00913_c: Guanosine 5'-monophosphate phosphohydrolase | H2O + GMP → Phosphate + Guanosine | cytosol | 3.1.3.5 | 1581136_._3_._peg_._1445 | -
rxn00239_c: ATP:GMP phosphotransferase | ATP + H+ + GMP ⇌ ADP + GDP | cytosol | 2.7.4.8 | 1581136_._3_._peg_._1683 or 1581136_._3_._peg_._1683 | -
rxn01225_c: Guanine aminohydrolase | H2O + H+ + Guanine → NH3 + XAN | cytosol | 3.5.4.3 | 1581136_._3_._peg_._844 | -
rxn01544_c: XMP:pyrophosphate phosphoribosyltransferase | PRPP + XAN → PPi + H+ + XMP | cytosol | 2.4.2.22, 2.4.2.8 | 1581136_._3_._peg_._1138 or 1581136_._3_._peg_._1975 | -
rxn00836_c: IMP:diphosphate phospho-D-ribosyltransferase | PRPP + HYXN → PPi + H+ + IMP | cytosol | 2.4.2.8 | 1581136_._3_._peg_._1138 | -
rxn00139_c: AMP:diphosphate phospho-D-ribosyltransferase | PRPP + Adenine → PPi + AMP + H+ | cytosol | 2.4.2.7, 2.4.2.8 | 1581136_._3_._peg_._379 | -
rxn00134_c: ATP:adenosine 5'-phosphotransferase | ATP + Adenosine ⇌ ADP + AMP + H+ | cytosol | 2.7.1.20, 2.7.1.74 | 1581136_._3_._peg_._1026 | -
rxn01137_c: Adenosine aminohydrolase | H2O + H+ + Adenosine → NH3 + Inosine | cytosol | 3.5.4.4 | 1581136_._3_._peg_._844 | -
rxn03147_c: 1-(5-Phosphoribosyl)-5-amino-4-carboxyimidazole:L-aspartate ligase (ADP-forming) | ATP + L-Aspartate + 5'-Phosphoribosyl-4-carboxy-5-aminoimidazole → ADP + Phosphate + H+ + SAICAR | cytosol | 6.3.2.6 | 1581136_._3_._peg_._1654 or 1581136_._3_._peg_._1659 | -
rxn00775_c: ADPribose ribophosphohydrolase | H2O + ADPribose → AMP + 2 H+ + ribose-5-phosphate | cytosol | 3.6.1.-, 3.6.1.13, 3.6.1.21 | 1581136_._3_._peg_._1816 or 1581136_._3_._peg_._773 | -
rxn00303_c: ATP:GTP 3'-diphosphotransferase | ATP + GTP ⇌ AMP + 2 H+ + Guanosine 5'-triphosphate,3'-diphosphate | cytosol | 2.7.6.5 | 1581136_._3_._peg_._342 or (1581136_._3_._peg_._1752 or 1581136_._3_._peg_._533) | -
rxn00065_c: ATP diphosphate-lyase (cyclizing; 3',5'-cyclic-AMP-forming) | ATP → PPi + H+ + cAMP | cytosol | 4.6.1.1 | 1581136_._3_._peg_._532 or 1581136_._3_._peg_._532 | -
rxn02521_c: 2',3'-Cyclic AMP 3'-nucleotidohydrolase | H2O + 2',3'-Cyclic AMP → H+ + 3'-AMP | cytosol | 3.1.4.16 | 1581136_._3_._peg_._1798 | -
rxn03483_c: 2',3'-Cyclic GMP 3'-nucleotidohydrolase | H2O + 2',3'-Cyclic GMP → H+ + Gp | cytosol | 3.1.4.16 | 1581136_._3_._peg_._1798 | -
rxn00114_c: ATP:carbamate phosphotransferase | ATP + CO2 + NH3 ⇌ ADP + 2 H+ + Carbamoylphosphate | cytosol | 2.7.2.2 | 1581136_._3_._peg_._204 | -
rxn04453_c: 5-Hydroxyisourate amidohydrolase | H2O + 5-Hydroxyisourate → H+ + 5-Hydroxy-2-oxo-4-ureido-2,5-dihydro-1H-imidazole-5-carboxylate | cytosol | 3.5.2.17 | 1581136_._3_._peg_._1093 | -
rxn04457_c: rxn04457 | 5-Hydroxy-2-oxo-4-ureido-2,5-dihydro-1H-imidazole-5-carboxylate → CO2 + (R)-Allantoin | cytosol | - | - | -
rxn05232_c: 2'-Deoxyadenosine 5'-triphosphate:oxydized-thioredoxin 2'-oxidoreductase | ATP + trdrd → H2O + dATP + trdox | cytosol | 1.17.4.2 | 1581136_._3_._peg_._1908 or 1581136_._3_._peg_._1909 | -
rxn01445_c: 2'-Deoxyguanosine 5'-monophosphate phosphohydrolase | H2O + dGMP → Phosphate + Deoxyguanosine | cytosol | 3.1.3.5 | 1581136_._3_._peg_._1445 | -
rxn01444_c: ATP:deoxyguanosine 5'-phosphotransferase | ATP + Deoxyguanosine ⇌ ADP + H+ + dGMP | cytosol | 2.7.1.113 | ((1581136_._3_._peg_._1309 or 1581136_._3_._peg_._1310) and (1581136_._3_._peg_._1309 or 1581136_._3_._peg_._1310)) or (1581136_._3_._peg_._1309 or 1581136_._3_._peg_._1310) | -
rxn01509_c: ATP:(d)GMP phosphotransferase | ATP + H+ + dGMP ⇌ ADP + dGDP | cytosol | 2.7.4.12, 2.7.4.8 | 1581136_._3_._peg_._1683 or 1581136_._3_._peg_._1683 | -
rxn01508_c: ATP:deoxyadenosine 5'-phosphotransferase | ATP + Deoxyadenosine ⇌ ADP + H+ + dAMP | cytosol | 2.7.1.76 | (1581136_._3_._peg_._1309 or 1581136_._3_._peg_._1310) and (1581136_._3_._peg_._1309 or 1581136_._3_._peg_._1310) | -
rxn01127_c: ATP:dAMP phosphotransferase | ATP + H+ + dAMP ⇌ ADP + dADP | cytosol | 2.7.4.11, 2.7.4.3 | 1581136_._3_._peg_._1595 | -
rxn01507_c: 2'-Deoxyadenosine 5'-monophosphate phosphohydrolase | H2O + dAMP → Phosphate + Deoxyadenosine | cytosol | 3.1.3.5 | 1581136_._3_._peg_._1445 | -
rxn01858_c: Deoxyadenosine aminohydrolase | H2O + H+ + Deoxyadenosine → NH3 + Deoxyinosine | cytosol | 3.5.4.4 | 1581136_._3_._peg_._844 | -